A KEGG organism pathway
Organism: Geobacillus sp. 12AMOR1 (Prokaryotes > Bacteria > Bacilli > Geobacillus)
Genes are placed on KEGG's reference pathway by orthology. The organism may not use every step.

Reaction sequence 1 (genes listed for only part of it):
1. Pyruvate => (R)-2-Methylmalate. Reaction R07399. No gene is listed for this step.
2. (R)-2-Methylmalate <=> 2-Methylmaleate. (R)-2-Methylmalate <=> 2-Methylmaleate + H2O (R03896, EC 4.2.1.35). Catalysed by 3-isopropylmalate/(R)-2-methylmalate dehydratase large subunit: leuC (GARCT_02699); 3-isopropylmalate/(R)-2-methylmalate dehydratase small subunit: leuD (GARCT_02698).
3. 2-Methylmaleate <=> D-erythro-3-Methylmalate. 2-Methylmaleate + H2O <=> D-erythro-3-Methylmalate (R03898, EC 4.2.1.35). Catalysed by 3-isopropylmalate/(R)-2-methylmalate dehydratase large subunit: leuC; 3-isopropylmalate/(R)-2-methylmalate dehydratase small subunit: leuD.
4. D-erythro-3-Methylmalate <=> 2-Oxobutanoate. 2-Oxobutanoate + CO2 + NADH + H+ <=> D-erythro-3-Methylmalate + NAD+ (R00994, EC 1.1.1.85). Catalysed by 3-isopropylmalate dehydrogenase: leuB (GARCT_02700).

Further reactions:
* Pyruvate => (S)-2-Acetolactate. (S)-2-Acetolactate + CO2 <=> 2 Pyruvate (R00226, EC 2.2.1.6). Catalysed by acetolactate synthase I/II/III large subunit: ilvI (GARCT_00421), ilvB (GARCT_02704); acetolactate synthase I/III small subunit: ilvH (GARCT_02703).
* Itaconate <=> Itaconyl-CoA. ATP + Itaconate + CoA <=> ADP + Orthophosphate + Itaconyl-CoA (R02404, EC 6.2.1.5). Catalysed by succinyl-CoA synthetase alpha subunit: sucD (GARCT_01217); succinyl-CoA synthetase beta subunit: sucC (GARCT_01216).

Name of this pathway: C5-Branched dibasic acid metabolism - Geobacillus sp. 12AMOR1
KEGG pathway gea00660
Class: Metabolism > Carbohydrate metabolism
